One subsystem of Model Exported from COBRA Toolbox (emilpaulitz/PCM), a genome-scale metabolic model of an organism or community that the file does not name: 502 reactions and 93 genes (part 7 of 19).

reaction | equation | compartment | EC | gene rule | PMID
photosystem II | 2 H2O, water [chloroplast] + 4 H+, proton [chloroplast] + 4 Photon [chloroplast] + 2 Plastoquinone-9 [chloroplast] + 0.00585607 prot_G00237 [chloroplast] + 0.0043989 prot_G00266 [chloroplast] + 0.00847227 prot_G00352 [chloroplast] + 0.00851752 prot_G00360 [chloroplast] + 0.00411388 prot_G00580 [chloroplast] + 0.00354605 prot_G00643 [chloroplast] + 0.00334461 prot_G00708 [chloroplast] + 0.00747528 prot_G00957 [chloroplast] + 0.0106338 prot_G01275 [chloroplast] + 0.0254697 prot_G01577 [chloroplast] + 0.011988 prot_G01631 [chloroplast] + 0.0033811 prot_G01646 [chloroplast] + 0.0170967 prot_G01648 [chloroplast] + 0.0118793 prot_G01658 [chloroplast] + 0.00342562 prot_P56779 [chloroplast] + 0.00150243 prot_P56781 [chloroplast] + 0.0025454 prot_P56782 [chloroplast] + 0.00239724 prot_P56790 [chloroplast] + 0.00163125 prot_P60129 [chloroplast] + 0.00139477 prot_P61839 [chloroplast] + 0.00161446 prot_P62095 [chloroplast] + 0.00152104 prot_P62100 [chloroplast] + 0.00138054 prot_P62109 [chloroplast] + 0.00172321 prot_P62113 [chloroplast] → O2, oxygen [chloroplast] + 4 H+, proton [thylakoidLumen] + 2 Plastoquinol-9 [chloroplast] | several | 1.10.3.9 | ATTul_0_CG10040 and ATTul_0_CG10090 and ATTul_0_CG10180 and ATTul_0_CG10590 and ATTul_0_CG10670 and ATTul_0_1G15560 and ATTul_0_1G42870 and ATTul_0_1G60580 and ATTul_0_1G71310 and ATTul_0_2G14110 and ATTul_0_2G29660 and ATTul_0_3G30210 and ATTul_0_4G15100 and ATTul_0_5G64820 and AtCg00070 and AtCg00080 and AtCg00220 and AtCg00300 and AtCg00550 and AtCg00560 and AtCg00570 and AtCg00580 and AtCg00690 and AtCg00700 | -
photosystem II | 2 H2O, water [chloroplast] + 4 H+, proton [chloroplast] + 4 Photon [chloroplast] + 2 Plastoquinone-9 [chloroplast] + 0.00585607 prot_G00237 [chloroplast] + 0.0043989 prot_G00266 [chloroplast] + 0.00847227 prot_G00352 [chloroplast] + 0.00851752 prot_G00360 [chloroplast] + 0.00411388 prot_G00580 [chloroplast] + 0.00354605 prot_G00643 [chloroplast] + 0.00334461 prot_G00708 [chloroplast] + 0.00747528 prot_G00957 [chloroplast] + 0.0106338 prot_G01275 [chloroplast] + 0.011988 prot_G01631 [chloroplast] + 0.0254697 prot_G01636 [chloroplast] + 0.0033811 prot_G01646 [chloroplast] + 0.00878283 prot_G01652 [chloroplast] + 0.0118793 prot_G01658 [chloroplast] + 0.00342562 prot_P56779 [chloroplast] + 0.00150243 prot_P56781 [chloroplast] + 0.0025454 prot_P56782 [chloroplast] + 0.00239724 prot_P56790 [chloroplast] + 0.00163125 prot_P60129 [chloroplast] + 0.00139477 prot_P61839 [chloroplast] + 0.00161446 prot_P62095 [chloroplast] + 0.00152104 prot_P62100 [chloroplast] + 0.00138054 prot_P62109 [chloroplast] + 0.00172321 prot_P62113 [chloroplast] → O2, oxygen [chloroplast] + 4 H+, proton [thylakoidLumen] + 2 Plastoquinol-9 [chloroplast] | several | 1.10.3.9 | ATTul_0_CG10040 and ATTul_0_CG10090 and ATTul_0_CG10260 and ATTul_0_CG10500 and ATTul_0_CG10670 and ATTul_0_1G15560 and ATTul_0_1G42870 and ATTul_0_1G60580 and ATTul_0_1G71310 and ATTul_0_2G14110 and ATTul_0_2G29660 and ATTul_0_3G30210 and ATTul_0_4G15100 and ATTul_0_5G64820 and AtCg00070 and AtCg00080 and AtCg00220 and AtCg00300 and AtCg00550 and AtCg00560 and AtCg00570 and AtCg00580 and AtCg00690 and AtCg00700 | -
photosystem II | 2 H2O, water [chloroplast] + 4 H+, proton [chloroplast] + 4 Photon [chloroplast] + 2 Plastoquinone-9 [chloroplast] + 0.00585607 prot_G00237 [chloroplast] + 0.0043989 prot_G00266 [chloroplast] + 0.00847227 prot_G00352 [chloroplast] + 0.00851752 prot_G00360 [chloroplast] + 0.00411388 prot_G00580 [chloroplast] + 0.00354605 prot_G00643 [chloroplast] + 0.00334461 prot_G00708 [chloroplast] + 0.00747528 prot_G00957 [chloroplast] + 0.0106338 prot_G01275 [chloroplast] + 0.011988 prot_G01631 [chloroplast] + 0.0033811 prot_G01646 [chloroplast] + 0.0115804 prot_G01647 [chloroplast] + 0.0118793 prot_G01658 [chloroplast] + 0.0170967 prot_G01665 [chloroplast] + 0.00342562 prot_P56779 [chloroplast] + 0.00150243 prot_P56781 [chloroplast] + 0.0025454 prot_P56782 [chloroplast] + 0.00239724 prot_P56790 [chloroplast] + 0.00163125 prot_P60129 [chloroplast] + 0.00139477 prot_P61839 [chloroplast] + 0.00161446 prot_P62095 [chloroplast] + 0.00152104 prot_P62100 [chloroplast] + 0.00138054 prot_P62109 [chloroplast] + 0.00172321 prot_P62113 [chloroplast] → O2, oxygen [chloroplast] + 4 H+, proton [thylakoidLumen] + 2 Plastoquinol-9 [chloroplast] | several | 1.10.3.9 | ATTul_0_CG10040 and ATTul_0_CG10090 and ATTul_0_CG10100 and ATTul_0_CG10660 and ATTul_0_CG10670 and ATTul_0_1G15560 and ATTul_0_1G42870 and ATTul_0_1G60580 and ATTul_0_1G71310 and ATTul_0_2G14110 and ATTul_0_2G29660 and ATTul_0_3G30210 and ATTul_0_4G15100 and ATTul_0_5G64820 and AtCg00070 and AtCg00080 and AtCg00220 and AtCg00300 and AtCg00550 and AtCg00560 and AtCg00570 and AtCg00580 and AtCg00690 and AtCg00700 | -
photosystem II | 2 H2O, water [chloroplast] + 4 H+, proton [chloroplast] + 4 Photon [chloroplast] + 2 Plastoquinone-9 [chloroplast] + 0.00585607 prot_G00237 [chloroplast] + 0.0043989 prot_G00266 [chloroplast] + 0.00847227 prot_G00352 [chloroplast] + 0.00851752 prot_G00360 [chloroplast] + 0.00411388 prot_G00580 [chloroplast] + 0.00354605 prot_G00643 [chloroplast] + 0.00334461 prot_G00708 [chloroplast] + 0.00747528 prot_G00957 [chloroplast] + 0.0106338 prot_G01275 [chloroplast] + 0.0254697 prot_G01577 [chloroplast] + 0.0033811 prot_G01591 [chloroplast] + 0.011988 prot_G01631 [chloroplast] + 0.0170967 prot_G01648 [chloroplast] + 0.0118793 prot_G01658 [chloroplast] + 0.00342562 prot_P56779 [chloroplast] + 0.00150243 prot_P56781 [chloroplast] + 0.0025454 prot_P56782 [chloroplast] + 0.00239724 prot_P56790 [chloroplast] + 0.00163125 prot_P60129 [chloroplast] + 0.00139477 prot_P61839 [chloroplast] + 0.00161446 prot_P62095 [chloroplast] + 0.00152104 prot_P62100 [chloroplast] + 0.00138054 prot_P62109 [chloroplast] + 0.00172321 prot_P62113 [chloroplast] → O2, oxygen [chloroplast] + 4 H+, proton [thylakoidLumen] + 2 Plastoquinol-9 [chloroplast] | several | 1.10.3.9 | ATTul_0_CG10040 and ATTul_0_CG10090 and ATTul_0_CG10180 and ATTul_0_CG10590 and ATTul_0_CG10600 and ATTul_0_1G15560 and ATTul_0_1G42870 and ATTul_0_1G60580 and ATTul_0_1G71310 and ATTul_0_2G14110 and ATTul_0_2G29660 and ATTul_0_3G30210 and ATTul_0_4G15100 and ATTul_0_5G64820 and AtCg00070 and AtCg00080 and AtCg00220 and AtCg00300 and AtCg00550 and AtCg00560 and AtCg00570 and AtCg00580 and AtCg00690 and AtCg00700 | -
photosystem II | 2 H2O, water [chloroplast] + 4 H+, proton [chloroplast] + 4 Photon [chloroplast] + 2 Plastoquinone-9 [chloroplast] + 0.00585607 prot_G00237 [chloroplast] + 0.0043989 prot_G00266 [chloroplast] + 0.00847227 prot_G00352 [chloroplast] + 0.00851752 prot_G00360 [chloroplast] + 0.00411388 prot_G00580 [chloroplast] + 0.00354605 prot_G00643 [chloroplast] + 0.00334461 prot_G00708 [chloroplast] + 0.00747528 prot_G00957 [chloroplast] + 0.0106338 prot_G01275 [chloroplast] + 0.0033811 prot_G01591 [chloroplast] + 0.011988 prot_G01631 [chloroplast] + 0.0254697 prot_G01636 [chloroplast] + 0.00878283 prot_G01652 [chloroplast] + 0.0118793 prot_G01658 [chloroplast] + 0.00342562 prot_P56779 [chloroplast] + 0.00150243 prot_P56781 [chloroplast] + 0.0025454 prot_P56782 [chloroplast] + 0.00239724 prot_P56790 [chloroplast] + 0.00163125 prot_P60129 [chloroplast] + 0.00139477 prot_P61839 [chloroplast] + 0.00161446 prot_P62095 [chloroplast] + 0.00152104 prot_P62100 [chloroplast] + 0.00138054 prot_P62109 [chloroplast] + 0.00172321 prot_P62113 [chloroplast] → O2, oxygen [chloroplast] + 4 H+, proton [thylakoidLumen] + 2 Plastoquinol-9 [chloroplast] | several | 1.10.3.9 | ATTul_0_CG10040 and ATTul_0_CG10090 and ATTul_0_CG10260 and ATTul_0_CG10500 and ATTul_0_CG10600 and ATTul_0_1G15560 and ATTul_0_1G42870 and ATTul_0_1G60580 and ATTul_0_1G71310 and ATTul_0_2G14110 and ATTul_0_2G29660 and ATTul_0_3G30210 and ATTul_0_4G15100 and ATTul_0_5G64820 and AtCg00070 and AtCg00080 and AtCg00220 and AtCg00300 and AtCg00550 and AtCg00560 and AtCg00570 and AtCg00580 and AtCg00690 and AtCg00700 | -
photosystem II | 2 H2O, water [chloroplast] + 4 H+, proton [chloroplast] + 4 Photon [chloroplast] + 2 Plastoquinone-9 [chloroplast] + 0.00585607 prot_G00237 [chloroplast] + 0.0043989 prot_G00266 [chloroplast] + 0.00847227 prot_G00352 [chloroplast] + 0.00851752 prot_G00360 [chloroplast] + 0.00411388 prot_G00580 [chloroplast] + 0.00354605 prot_G00643 [chloroplast] + 0.00334461 prot_G00708 [chloroplast] + 0.00747528 prot_G00957 [chloroplast] + 0.0106338 prot_G01275 [chloroplast] + 0.0033811 prot_G01591 [chloroplast] + 0.011988 prot_G01631 [chloroplast] + 0.0115804 prot_G01647 [chloroplast] + 0.0118793 prot_G01658 [chloroplast] + 0.0170967 prot_G01665 [chloroplast] + 0.00342562 prot_P56779 [chloroplast] + 0.00150243 prot_P56781 [chloroplast] + 0.0025454 prot_P56782 [chloroplast] + 0.00239724 prot_P56790 [chloroplast] + 0.00163125 prot_P60129 [chloroplast] + 0.00139477 prot_P61839 [chloroplast] + 0.00161446 prot_P62095 [chloroplast] + 0.00152104 prot_P62100 [chloroplast] + 0.00138054 prot_P62109 [chloroplast] + 0.00172321 prot_P62113 [chloroplast] → O2, oxygen [chloroplast] + 4 H+, proton [thylakoidLumen] + 2 Plastoquinol-9 [chloroplast] | several | 1.10.3.9 | ATTul_0_CG10040 and ATTul_0_CG10090 and ATTul_0_CG10100 and ATTul_0_CG10600 and ATTul_0_CG10660 and ATTul_0_1G15560 and ATTul_0_1G42870 and ATTul_0_1G60580 and ATTul_0_1G71310 and ATTul_0_2G14110 and ATTul_0_2G29660 and ATTul_0_3G30210 and ATTul_0_4G15100 and ATTul_0_5G64820 and AtCg00070 and AtCg00080 and AtCg00220 and AtCg00300 and AtCg00550 and AtCg00560 and AtCg00570 and AtCg00580 and AtCg00690 and AtCg00700 | -
photosystem II | 2 H2O, water [chloroplast] + 4 H+, proton [chloroplast] + 4 Photon [chloroplast] + 2 Plastoquinone-9 [chloroplast] + 0.00585607 prot_G00237 [chloroplast] + 0.0043989 prot_G00266 [chloroplast] + 0.00847227 prot_G00352 [chloroplast] + 0.00851752 prot_G00360 [chloroplast] + 0.00411388 prot_G00580 [chloroplast] + 0.00354605 prot_G00643 [chloroplast] + 0.00334461 prot_G00708 [chloroplast] + 0.00747528 prot_G00957 [chloroplast] + 0.0106338 prot_G01275 [chloroplast] + 0.011988 prot_G01631 [chloroplast] + 0.0033811 prot_G01646 [chloroplast] + 0.0115804 prot_G01647 [chloroplast] + 0.0170967 prot_G01648 [chloroplast] + 0.0118793 prot_G01658 [chloroplast] + 0.00342562 prot_P56779 [chloroplast] + 0.00150243 prot_P56781 [chloroplast] + 0.0025454 prot_P56782 [chloroplast] + 0.00239724 prot_P56790 [chloroplast] + 0.00163125 prot_P60129 [chloroplast] + 0.00139477 prot_P61839 [chloroplast] + 0.00161446 prot_P62095 [chloroplast] + 0.00152104 prot_P62100 [chloroplast] + 0.00138054 prot_P62109 [chloroplast] + 0.00172321 prot_P62113 [chloroplast] → O2, oxygen [chloroplast] + 4 H+, proton [thylakoidLumen] + 2 Plastoquinol-9 [chloroplast] | several | 1.10.3.9 | ATTul_0_CG10040 and ATTul_0_CG10090 and ATTul_0_CG10100 and ATTul_0_CG10590 and ATTul_0_CG10670 and ATTul_0_1G15560 and ATTul_0_1G42870 and ATTul_0_1G60580 and ATTul_0_1G71310 and ATTul_0_2G14110 and ATTul_0_2G29660 and ATTul_0_3G30210 and ATTul_0_4G15100 and ATTul_0_5G64820 and AtCg00070 and AtCg00080 and AtCg00220 and AtCg00300 and AtCg00550 and AtCg00560 and AtCg00570 and AtCg00580 and AtCg00690 and AtCg00700 | -
photosystem II | 2 H2O, water [chloroplast] + 4 H+, proton [chloroplast] + 4 Photon [chloroplast] + 2 Plastoquinone-9 [chloroplast] + 0.00585607 prot_G00237 [chloroplast] + 0.0043989 prot_G00266 [chloroplast] + 0.00847227 prot_G00352 [chloroplast] + 0.00851752 prot_G00360 [chloroplast] + 0.00411388 prot_G00580 [chloroplast] + 0.00354605 prot_G00643 [chloroplast] + 0.00334461 prot_G00708 [chloroplast] + 0.00747528 prot_G00957 [chloroplast] + 0.0106338 prot_G01275 [chloroplast] + 0.0254697 prot_G01577 [chloroplast] + 0.011988 prot_G01631 [chloroplast] + 0.0033811 prot_G01646 [chloroplast] + 0.00878283 prot_G01652 [chloroplast] + 0.0118793 prot_G01658 [chloroplast] + 0.00342562 prot_P56779 [chloroplast] + 0.00150243 prot_P56781 [chloroplast] + 0.0025454 prot_P56782 [chloroplast] + 0.00239724 prot_P56790 [chloroplast] + 0.00163125 prot_P60129 [chloroplast] + 0.00139477 prot_P61839 [chloroplast] + 0.00161446 prot_P62095 [chloroplast] + 0.00152104 prot_P62100 [chloroplast] + 0.00138054 prot_P62109 [chloroplast] + 0.00172321 prot_P62113 [chloroplast] → O2, oxygen [chloroplast] + 4 H+, proton [thylakoidLumen] + 2 Plastoquinol-9 [chloroplast] | several | 1.10.3.9 | ATTul_0_CG10040 and ATTul_0_CG10090 and ATTul_0_CG10180 and ATTul_0_CG10500 and ATTul_0_CG10670 and ATTul_0_1G15560 and ATTul_0_1G42870 and ATTul_0_1G60580 and ATTul_0_1G71310 and ATTul_0_2G14110 and ATTul_0_2G29660 and ATTul_0_3G30210 and ATTul_0_4G15100 and ATTul_0_5G64820 and AtCg00070 and AtCg00080 and AtCg00220 and AtCg00300 and AtCg00550 and AtCg00560 and AtCg00570 and AtCg00580 and AtCg00690 and AtCg00700 | -
photosystem II | 2 H2O, water [chloroplast] + 4 H+, proton [chloroplast] + 4 Photon [chloroplast] + 2 Plastoquinone-9 [chloroplast] + 0.00585607 prot_G00237 [chloroplast] + 0.0043989 prot_G00266 [chloroplast] + 0.00847227 prot_G00352 [chloroplast] + 0.00851752 prot_G00360 [chloroplast] + 0.00411388 prot_G00580 [chloroplast] + 0.00354605 prot_G00643 [chloroplast] + 0.00334461 prot_G00708 [chloroplast] + 0.00747528 prot_G00957 [chloroplast] + 0.0106338 prot_G01275 [chloroplast] + 0.0033811 prot_G01591 [chloroplast] + 0.011988 prot_G01631 [chloroplast] + 0.0115804 prot_G01647 [chloroplast] + 0.0170967 prot_G01648 [chloroplast] + 0.0118793 prot_G01658 [chloroplast] + 0.00342562 prot_P56779 [chloroplast] + 0.00150243 prot_P56781 [chloroplast] + 0.0025454 prot_P56782 [chloroplast] + 0.00239724 prot_P56790 [chloroplast] + 0.00163125 prot_P60129 [chloroplast] + 0.00139477 prot_P61839 [chloroplast] + 0.00161446 prot_P62095 [chloroplast] + 0.00152104 prot_P62100 [chloroplast] + 0.00138054 prot_P62109 [chloroplast] + 0.00172321 prot_P62113 [chloroplast] → O2, oxygen [chloroplast] + 4 H+, proton [thylakoidLumen] + 2 Plastoquinol-9 [chloroplast] | several | 1.10.3.9 | ATTul_0_CG10040 and ATTul_0_CG10090 and ATTul_0_CG10100 and ATTul_0_CG10590 and ATTul_0_CG10600 and ATTul_0_1G15560 and ATTul_0_1G42870 and ATTul_0_1G60580 and ATTul_0_1G71310 and ATTul_0_2G14110 and ATTul_0_2G29660 and ATTul_0_3G30210 and ATTul_0_4G15100 and ATTul_0_5G64820 and AtCg00070 and AtCg00080 and AtCg00220 and AtCg00300 and AtCg00550 and AtCg00560 and AtCg00570 and AtCg00580 and AtCg00690 and AtCg00700 | -
photosystem II | 2 H2O, water [chloroplast] + 4 H+, proton [chloroplast] + 4 Photon [chloroplast] + 2 Plastoquinone-9 [chloroplast] + 0.00585607 prot_G00237 [chloroplast] + 0.0043989 prot_G00266 [chloroplast] + 0.00847227 prot_G00352 [chloroplast] + 0.00851752 prot_G00360 [chloroplast] + 0.00411388 prot_G00580 [chloroplast] + 0.00354605 prot_G00643 [chloroplast] + 0.00334461 prot_G00708 [chloroplast] + 0.00747528 prot_G00957 [chloroplast] + 0.0106338 prot_G01275 [chloroplast] + 0.0254697 prot_G01577 [chloroplast] + 0.0033811 prot_G01591 [chloroplast] + 0.011988 prot_G01631 [chloroplast] + 0.00878283 prot_G01652 [chloroplast] + 0.0118793 prot_G01658 [chloroplast] + 0.00342562 prot_P56779 [chloroplast] + 0.00150243 prot_P56781 [chloroplast] + 0.0025454 prot_P56782 [chloroplast] + 0.00239724 prot_P56790 [chloroplast] + 0.00163125 prot_P60129 [chloroplast] + 0.00139477 prot_P61839 [chloroplast] + 0.00161446 prot_P62095 [chloroplast] + 0.00152104 prot_P62100 [chloroplast] + 0.00138054 prot_P62109 [chloroplast] + 0.00172321 prot_P62113 [chloroplast] → O2, oxygen [chloroplast] + 4 H+, proton [thylakoidLumen] + 2 Plastoquinol-9 [chloroplast] | several | 1.10.3.9 | ATTul_0_CG10040 and ATTul_0_CG10090 and ATTul_0_CG10180 and ATTul_0_CG10500 and ATTul_0_CG10600 and ATTul_0_1G15560 and ATTul_0_1G42870 and ATTul_0_1G60580 and ATTul_0_1G71310 and ATTul_0_2G14110 and ATTul_0_2G29660 and ATTul_0_3G30210 and ATTul_0_4G15100 and ATTul_0_5G64820 and AtCg00070 and AtCg00080 and AtCg00220 and AtCg00300 and AtCg00550 and AtCg00560 and AtCg00570 and AtCg00580 and AtCg00690 and AtCg00700 | -
photosystem II | 2 H2O, water [chloroplast] + 4 H+, proton [chloroplast] + 4 Photon [chloroplast] + 2 Plastoquinone-9 [chloroplast] + 0.00585607 prot_G00237 [chloroplast] + 0.0043989 prot_G00266 [chloroplast] + 0.00847227 prot_G00352 [chloroplast] + 0.00840804 prot_G00479 [chloroplast] + 0.00411388 prot_G00580 [chloroplast] + 0.00354605 prot_G00643 [chloroplast] + 0.00334461 prot_G00708 [chloroplast] + 0.00721216 prot_G01189 [chloroplast] + 0.0106338 prot_G01275 [chloroplast] + 0.0254697 prot_G01577 [chloroplast] + 0.0118793 prot_G01579 [chloroplast] + 0.011988 prot_G01631 [chloroplast] + 0.0033811 prot_G01646 [chloroplast] + 0.00878283 prot_G01652 [chloroplast] + 0.00342562 prot_P56779 [chloroplast] + 0.00150243 prot_P56781 [chloroplast] + 0.0025454 prot_P56782 [chloroplast] + 0.00239724 prot_P56790 [chloroplast] + 0.00163125 prot_P60129 [chloroplast] + 0.00139477 prot_P61839 [chloroplast] + 0.00161446 prot_P62095 [chloroplast] + 0.00152104 prot_P62100 [chloroplast] + 0.00138054 prot_P62109 [chloroplast] + 0.00172321 prot_P62113 [chloroplast] → O2, oxygen [chloroplast] + 4 H+, proton [thylakoidLumen] + 2 Plastoquinol-9 [chloroplast] | several | 1.10.3.9 | ATTul_0_CG10090 and ATTul_0_CG10180 and ATTul_0_CG10500 and ATTul_0_CG10670 and ATTul_0_CG10850 and ATTul_0_1G42870 and ATTul_0_1G60580 and ATTul_0_1G71310 and ATTul_0_2G14110 and ATTul_0_2G29660 and ATTul_0_2G29840 and ATTul_0_3G30210 and ATTul_0_4G28750 and ATTul_0_5G64820 and AtCg00070 and AtCg00080 and AtCg00220 and AtCg00300 and AtCg00550 and AtCg00560 and AtCg00570 and AtCg00580 and AtCg00690 and AtCg00700 | -
photosystem II | 2 H2O, water [chloroplast] + 4 H+, proton [chloroplast] + 4 Photon [chloroplast] + 2 Plastoquinone-9 [chloroplast] + 0.00585607 prot_G00237 [chloroplast] + 0.0043989 prot_G00266 [chloroplast] + 0.00847227 prot_G00352 [chloroplast] + 0.00851752 prot_G00360 [chloroplast] + 0.00411388 prot_G00580 [chloroplast] + 0.00354605 prot_G00643 [chloroplast] + 0.00334461 prot_G00708 [chloroplast] + 0.00747528 prot_G00957 [chloroplast] + 0.0106338 prot_G01275 [chloroplast] + 0.011988 prot_G01631 [chloroplast] + 0.0033811 prot_G01646 [chloroplast] + 0.0115804 prot_G01647 [chloroplast] + 0.00878283 prot_G01652 [chloroplast] + 0.0118793 prot_G01658 [chloroplast] + 0.00342562 prot_P56779 [chloroplast] + 0.00150243 prot_P56781 [chloroplast] + 0.0025454 prot_P56782 [chloroplast] + 0.00239724 prot_P56790 [chloroplast] + 0.00163125 prot_P60129 [chloroplast] + 0.00139477 prot_P61839 [chloroplast] + 0.00161446 prot_P62095 [chloroplast] + 0.00152104 prot_P62100 [chloroplast] + 0.00138054 prot_P62109 [chloroplast] + 0.00172321 prot_P62113 [chloroplast] → O2, oxygen [chloroplast] + 4 H+, proton [thylakoidLumen] + 2 Plastoquinol-9 [chloroplast] | several | 1.10.3.9 | ATTul_0_CG10040 and ATTul_0_CG10090 and ATTul_0_CG10100 and ATTul_0_CG10500 and ATTul_0_CG10670 and ATTul_0_1G15560 and ATTul_0_1G42870 and ATTul_0_1G60580 and ATTul_0_1G71310 and ATTul_0_2G14110 and ATTul_0_2G29660 and ATTul_0_3G30210 and ATTul_0_4G15100 and ATTul_0_5G64820 and AtCg00070 and AtCg00080 and AtCg00220 and AtCg00300 and AtCg00550 and AtCg00560 and AtCg00570 and AtCg00580 and AtCg00690 and AtCg00700 | -
photosystem II | 2 H2O, water [chloroplast] + 4 H+, proton [chloroplast] + 4 Photon [chloroplast] + 2 Plastoquinone-9 [chloroplast] + 0.00585607 prot_G00237 [chloroplast] + 0.0043989 prot_G00266 [chloroplast] + 0.00847227 prot_G00352 [chloroplast] + 0.00851752 prot_G00360 [chloroplast] + 0.00411388 prot_G00580 [chloroplast] + 0.00354605 prot_G00643 [chloroplast] + 0.00334461 prot_G00708 [chloroplast] + 0.00747528 prot_G00957 [chloroplast] + 0.0106338 prot_G01275 [chloroplast] + 0.0033811 prot_G01591 [chloroplast] + 0.011988 prot_G01631 [chloroplast] + 0.0115804 prot_G01647 [chloroplast] + 0.00878283 prot_G01652 [chloroplast] + 0.0118793 prot_G01658 [chloroplast] + 0.00342562 prot_P56779 [chloroplast] + 0.00150243 prot_P56781 [chloroplast] + 0.0025454 prot_P56782 [chloroplast] + 0.00239724 prot_P56790 [chloroplast] + 0.00163125 prot_P60129 [chloroplast] + 0.00139477 prot_P61839 [chloroplast] + 0.00161446 prot_P62095 [chloroplast] + 0.00152104 prot_P62100 [chloroplast] + 0.00138054 prot_P62109 [chloroplast] + 0.00172321 prot_P62113 [chloroplast] → O2, oxygen [chloroplast] + 4 H+, proton [thylakoidLumen] + 2 Plastoquinol-9 [chloroplast] | several | 1.10.3.9 | ATTul_0_CG10040 and ATTul_0_CG10090 and ATTul_0_CG10100 and ATTul_0_CG10500 and ATTul_0_CG10600 and ATTul_0_1G15560 and ATTul_0_1G42870 and ATTul_0_1G60580 and ATTul_0_1G71310 and ATTul_0_2G14110 and ATTul_0_2G29660 and ATTul_0_3G30210 and ATTul_0_4G15100 and ATTul_0_5G64820 and AtCg00070 and AtCg00080 and AtCg00220 and AtCg00300 and AtCg00550 and AtCg00560 and AtCg00570 and AtCg00580 and AtCg00690 and AtCg00700 | -
photosystem II | 2 H2O, water [chloroplast] + 4 H+, proton [chloroplast] + 4 Photon [chloroplast] + 2 Plastoquinone-9 [chloroplast] + 0.00585607 prot_G00237 [chloroplast] + 0.0043989 prot_G00266 [chloroplast] + 0.00847227 prot_G00352 [chloroplast] + 0.00840804 prot_G00479 [chloroplast] + 0.00411388 prot_G00580 [chloroplast] + 0.00354605 prot_G00643 [chloroplast] + 0.00334461 prot_G00708 [chloroplast] + 0.0106049 prot_G00787 [chloroplast] + 0.00721216 prot_G01189 [chloroplast] + 0.0118793 prot_G01579 [chloroplast] + 0.0254697 prot_G01604 [chloroplast] + 0.011988 prot_G01631 [chloroplast] + 0.0033811 prot_G01646 [chloroplast] + 0.0170967 prot_G01665 [chloroplast] + 0.00342562 prot_P56779 [chloroplast] + 0.00150243 prot_P56781 [chloroplast] + 0.0025454 prot_P56782 [chloroplast] + 0.00239724 prot_P56790 [chloroplast] + 0.00163125 prot_P60129 [chloroplast] + 0.00139477 prot_P61839 [chloroplast] + 0.00161446 prot_P62095 [chloroplast] + 0.00152104 prot_P62100 [chloroplast] + 0.00138054 prot_P62109 [chloroplast] + 0.00172321 prot_P62113 [chloroplast] → O2, oxygen [chloroplast] + 4 H+, proton [thylakoidLumen] + 2 Plastoquinol-9 [chloroplast] | several | 1.10.3.9 | ATTul_0_CG10090 and ATTul_0_CG10360 and ATTul_0_CG10660 and ATTul_0_CG10670 and ATTul_0_CG10850 and ATTul_0_1G42870 and ATTul_0_1G60580 and ATTul_0_1G71310 and ATTul_0_2G14110 and ATTul_0_2G29660 and ATTul_0_2G29840 and ATTul_0_3G30210 and ATTul_0_3G45920 and ATTul_0_4G28750 and AtCg00070 and AtCg00080 and AtCg00220 and AtCg00300 and AtCg00550 and AtCg00560 and AtCg00570 and AtCg00580 and AtCg00690 and AtCg00700 | -
photosystem II | 2 H2O, water [chloroplast] + 4 H+, proton [chloroplast] + 4 Photon [chloroplast] + 2 Plastoquinone-9 [chloroplast] + 0.00585607 prot_G00237 [chloroplast] + 0.0043989 prot_G00266 [chloroplast] + 0.00847227 prot_G00352 [chloroplast] + 0.00840804 prot_G00479 [chloroplast] + 0.00411388 prot_G00580 [chloroplast] + 0.00354605 prot_G00643 [chloroplast] + 0.00334461 prot_G00708 [chloroplast] + 0.0106049 prot_G00787 [chloroplast] + 0.00721216 prot_G01189 [chloroplast] + 0.0118793 prot_G01579 [chloroplast] + 0.0033811 prot_G01591 [chloroplast] + 0.0254697 prot_G01604 [chloroplast] + 0.011988 prot_G01631 [chloroplast] + 0.0170967 prot_G01665 [chloroplast] + 0.00342562 prot_P56779 [chloroplast] + 0.00150243 prot_P56781 [chloroplast] + 0.0025454 prot_P56782 [chloroplast] + 0.00239724 prot_P56790 [chloroplast] + 0.00163125 prot_P60129 [chloroplast] + 0.00139477 prot_P61839 [chloroplast] + 0.00161446 prot_P62095 [chloroplast] + 0.00152104 prot_P62100 [chloroplast] + 0.00138054 prot_P62109 [chloroplast] + 0.00172321 prot_P62113 [chloroplast] → O2, oxygen [chloroplast] + 4 H+, proton [thylakoidLumen] + 2 Plastoquinol-9 [chloroplast] | several | 1.10.3.9 | ATTul_0_CG10090 and ATTul_0_CG10360 and ATTul_0_CG10600 and ATTul_0_CG10660 and ATTul_0_CG10850 and ATTul_0_1G42870 and ATTul_0_1G60580 and ATTul_0_1G71310 and ATTul_0_2G14110 and ATTul_0_2G29660 and ATTul_0_2G29840 and ATTul_0_3G30210 and ATTul_0_3G45920 and ATTul_0_4G28750 and AtCg00070 and AtCg00080 and AtCg00220 and AtCg00300 and AtCg00550 and AtCg00560 and AtCg00570 and AtCg00580 and AtCg00690 and AtCg00700 | -
photosystem II | 2 H2O, water [chloroplast] + 4 H+, proton [chloroplast] + 4 Photon [chloroplast] + 2 Plastoquinone-9 [chloroplast] + 0.00585607 prot_G00237 [chloroplast] + 0.0043989 prot_G00266 [chloroplast] + 0.00847227 prot_G00352 [chloroplast] + 0.00840804 prot_G00479 [chloroplast] + 0.00411388 prot_G00580 [chloroplast] + 0.00354605 prot_G00643 [chloroplast] + 0.00334461 prot_G00708 [chloroplast] + 0.0106049 prot_G00787 [chloroplast] + 0.00721216 prot_G01189 [chloroplast] + 0.0118793 prot_G01579 [chloroplast] + 0.0254697 prot_G01604 [chloroplast] + 0.011988 prot_G01631 [chloroplast] + 0.0033811 prot_G01646 [chloroplast] + 0.0170967 prot_G01648 [chloroplast] + 0.00342562 prot_P56779 [chloroplast] + 0.00150243 prot_P56781 [chloroplast] + 0.0025454 prot_P56782 [chloroplast] + 0.00239724 prot_P56790 [chloroplast] + 0.00163125 prot_P60129 [chloroplast] + 0.00139477 prot_P61839 [chloroplast] + 0.00161446 prot_P62095 [chloroplast] + 0.00152104 prot_P62100 [chloroplast] + 0.00138054 prot_P62109 [chloroplast] + 0.00172321 prot_P62113 [chloroplast] → O2, oxygen [chloroplast] + 4 H+, proton [thylakoidLumen] + 2 Plastoquinol-9 [chloroplast] | several | 1.10.3.9 | ATTul_0_CG10090 and ATTul_0_CG10360 and ATTul_0_CG10590 and ATTul_0_CG10670 and ATTul_0_CG10850 and ATTul_0_1G42870 and ATTul_0_1G60580 and ATTul_0_1G71310 and ATTul_0_2G14110 and ATTul_0_2G29660 and ATTul_0_2G29840 and ATTul_0_3G30210 and ATTul_0_3G45920 and ATTul_0_4G28750 and AtCg00070 and AtCg00080 and AtCg00220 and AtCg00300 and AtCg00550 and AtCg00560 and AtCg00570 and AtCg00580 and AtCg00690 and AtCg00700 | -
photosystem II | 2 H2O, water [chloroplast] + 4 H+, proton [chloroplast] + 4 Photon [chloroplast] + 2 Plastoquinone-9 [chloroplast] + 0.00585607 prot_G00237 [chloroplast] + 0.0043989 prot_G00266 [chloroplast] + 0.00847227 prot_G00352 [chloroplast] + 0.00840804 prot_G00479 [chloroplast] + 0.00411388 prot_G00580 [chloroplast] + 0.00354605 prot_G00643 [chloroplast] + 0.00334461 prot_G00708 [chloroplast] + 0.0106049 prot_G00787 [chloroplast] + 0.00721216 prot_G01189 [chloroplast] + 0.0118793 prot_G01579 [chloroplast] + 0.011988 prot_G01631 [chloroplast] + 0.0254697 prot_G01636 [chloroplast] + 0.0033811 prot_G01646 [chloroplast] + 0.0170967 prot_G01665 [chloroplast] + 0.00342562 prot_P56779 [chloroplast] + 0.00150243 prot_P56781 [chloroplast] + 0.0025454 prot_P56782 [chloroplast] + 0.00239724 prot_P56790 [chloroplast] + 0.00163125 prot_P60129 [chloroplast] + 0.00139477 prot_P61839 [chloroplast] + 0.00161446 prot_P62095 [chloroplast] + 0.00152104 prot_P62100 [chloroplast] + 0.00138054 prot_P62109 [chloroplast] + 0.00172321 prot_P62113 [chloroplast] → O2, oxygen [chloroplast] + 4 H+, proton [thylakoidLumen] + 2 Plastoquinol-9 [chloroplast] | several | 1.10.3.9 | ATTul_0_CG10090 and ATTul_0_CG10260 and ATTul_0_CG10660 and ATTul_0_CG10670 and ATTul_0_CG10850 and ATTul_0_1G42870 and ATTul_0_1G60580 and ATTul_0_1G71310 and ATTul_0_2G14110 and ATTul_0_2G29660 and ATTul_0_2G29840 and ATTul_0_3G30210 and ATTul_0_3G45920 and ATTul_0_4G28750 and AtCg00070 and AtCg00080 and AtCg00220 and AtCg00300 and AtCg00550 and AtCg00560 and AtCg00570 and AtCg00580 and AtCg00690 and AtCg00700 | -
photosystem II | 2 H2O, water [chloroplast] + 4 H+, proton [chloroplast] + 4 Photon [chloroplast] + 2 Plastoquinone-9 [chloroplast] + 0.00585607 prot_G00237 [chloroplast] + 0.0043989 prot_G00266 [chloroplast] + 0.00847227 prot_G00352 [chloroplast] + 0.00840804 prot_G00479 [chloroplast] + 0.00411388 prot_G00580 [chloroplast] + 0.00354605 prot_G00643 [chloroplast] + 0.00334461 prot_G00708 [chloroplast] + 0.0106049 prot_G00787 [chloroplast] + 0.00721216 prot_G01189 [chloroplast] + 0.0118793 prot_G01579 [chloroplast] + 0.0033811 prot_G01591 [chloroplast] + 0.0254697 prot_G01604 [chloroplast] + 0.011988 prot_G01631 [chloroplast] + 0.0170967 prot_G01648 [chloroplast] + 0.00342562 prot_P56779 [chloroplast] + 0.00150243 prot_P56781 [chloroplast] + 0.0025454 prot_P56782 [chloroplast] + 0.00239724 prot_P56790 [chloroplast] + 0.00163125 prot_P60129 [chloroplast] + 0.00139477 prot_P61839 [chloroplast] + 0.00161446 prot_P62095 [chloroplast] + 0.00152104 prot_P62100 [chloroplast] + 0.00138054 prot_P62109 [chloroplast] + 0.00172321 prot_P62113 [chloroplast] → O2, oxygen [chloroplast] + 4 H+, proton [thylakoidLumen] + 2 Plastoquinol-9 [chloroplast] | several | 1.10.3.9 | ATTul_0_CG10090 and ATTul_0_CG10360 and ATTul_0_CG10590 and ATTul_0_CG10600 and ATTul_0_CG10850 and ATTul_0_1G42870 and ATTul_0_1G60580 and ATTul_0_1G71310 and ATTul_0_2G14110 and ATTul_0_2G29660 and ATTul_0_2G29840 and ATTul_0_3G30210 and ATTul_0_3G45920 and ATTul_0_4G28750 and AtCg00070 and AtCg00080 and AtCg00220 and AtCg00300 and AtCg00550 and AtCg00560 and AtCg00570 and AtCg00580 and AtCg00690 and AtCg00700 | -
photosystem II | 2 H2O, water [chloroplast] + 4 H+, proton [chloroplast] + 4 Photon [chloroplast] + 2 Plastoquinone-9 [chloroplast] + 0.00585607 prot_G00237 [chloroplast] + 0.0043989 prot_G00266 [chloroplast] + 0.00847227 prot_G00352 [chloroplast] + 0.00840804 prot_G00479 [chloroplast] + 0.00411388 prot_G00580 [chloroplast] + 0.00354605 prot_G00643 [chloroplast] + 0.00334461 prot_G00708 [chloroplast] + 0.0106049 prot_G00787 [chloroplast] + 0.00721216 prot_G01189 [chloroplast] + 0.0118793 prot_G01579 [chloroplast] + 0.0254697 prot_G01604 [chloroplast] + 0.011988 prot_G01631 [chloroplast] + 0.0033811 prot_G01646 [chloroplast] + 0.00878283 prot_G01652 [chloroplast] + 0.00342562 prot_P56779 [chloroplast] + 0.00150243 prot_P56781 [chloroplast] + 0.0025454 prot_P56782 [chloroplast] + 0.00239724 prot_P56790 [chloroplast] + 0.00163125 prot_P60129 [chloroplast] + 0.00139477 prot_P61839 [chloroplast] + 0.00161446 prot_P62095 [chloroplast] + 0.00152104 prot_P62100 [chloroplast] + 0.00138054 prot_P62109 [chloroplast] + 0.00172321 prot_P62113 [chloroplast] → O2, oxygen [chloroplast] + 4 H+, proton [thylakoidLumen] + 2 Plastoquinol-9 [chloroplast] | several | 1.10.3.9 | ATTul_0_CG10090 and ATTul_0_CG10360 and ATTul_0_CG10500 and ATTul_0_CG10670 and ATTul_0_CG10850 and ATTul_0_1G42870 and ATTul_0_1G60580 and ATTul_0_1G71310 and ATTul_0_2G14110 and ATTul_0_2G29660 and ATTul_0_2G29840 and ATTul_0_3G30210 and ATTul_0_3G45920 and ATTul_0_4G28750 and AtCg00070 and AtCg00080 and AtCg00220 and AtCg00300 and AtCg00550 and AtCg00560 and AtCg00570 and AtCg00580 and AtCg00690 and AtCg00700 | -
photosystem II | 2 H2O, water [chloroplast] + 4 H+, proton [chloroplast] + 4 Photon [chloroplast] + 2 Plastoquinone-9 [chloroplast] + 0.00585607 prot_G00237 [chloroplast] + 0.0043989 prot_G00266 [chloroplast] + 0.00847227 prot_G00352 [chloroplast] + 0.00840804 prot_G00479 [chloroplast] + 0.00411388 prot_G00580 [chloroplast] + 0.00354605 prot_G00643 [chloroplast] + 0.00334461 prot_G00708 [chloroplast] + 0.0106049 prot_G00787 [chloroplast] + 0.00721216 prot_G01189 [chloroplast] + 0.0118793 prot_G01579 [chloroplast] + 0.0033811 prot_G01591 [chloroplast] + 0.011988 prot_G01631 [chloroplast] + 0.0254697 prot_G01636 [chloroplast] + 0.0170967 prot_G01665 [chloroplast] + 0.00342562 prot_P56779 [chloroplast] + 0.00150243 prot_P56781 [chloroplast] + 0.0025454 prot_P56782 [chloroplast] + 0.00239724 prot_P56790 [chloroplast] + 0.00163125 prot_P60129 [chloroplast] + 0.00139477 prot_P61839 [chloroplast] + 0.00161446 prot_P62095 [chloroplast] + 0.00152104 prot_P62100 [chloroplast] + 0.00138054 prot_P62109 [chloroplast] + 0.00172321 prot_P62113 [chloroplast] → O2, oxygen [chloroplast] + 4 H+, proton [thylakoidLumen] + 2 Plastoquinol-9 [chloroplast] | several | 1.10.3.9 | ATTul_0_CG10090 and ATTul_0_CG10260 and ATTul_0_CG10600 and ATTul_0_CG10660 and ATTul_0_CG10850 and ATTul_0_1G42870 and ATTul_0_1G60580 and ATTul_0_1G71310 and ATTul_0_2G14110 and ATTul_0_2G29660 and ATTul_0_2G29840 and ATTul_0_3G30210 and ATTul_0_3G45920 and ATTul_0_4G28750 and AtCg00070 and AtCg00080 and AtCg00220 and AtCg00300 and AtCg00550 and AtCg00560 and AtCg00570 and AtCg00580 and AtCg00690 and AtCg00700 | -
photosystem II | 2 H2O, water [chloroplast] + 4 H+, proton [chloroplast] + 4 Photon [chloroplast] + 2 Plastoquinone-9 [chloroplast] + 0.00585607 prot_G00237 [chloroplast] + 0.0043989 prot_G00266 [chloroplast] + 0.00847227 prot_G00352 [chloroplast] + 0.00840804 prot_G00479 [chloroplast] + 0.00411388 prot_G00580 [chloroplast] + 0.00354605 prot_G00643 [chloroplast] + 0.00334461 prot_G00708 [chloroplast] + 0.0106049 prot_G00787 [chloroplast] + 0.00721216 prot_G01189 [chloroplast] + 0.0118793 prot_G01579 [chloroplast] + 0.011988 prot_G01631 [chloroplast] + 0.0254697 prot_G01636 [chloroplast] + 0.0033811 prot_G01646 [chloroplast] + 0.0170967 prot_G01648 [chloroplast] + 0.00342562 prot_P56779 [chloroplast] + 0.00150243 prot_P56781 [chloroplast] + 0.0025454 prot_P56782 [chloroplast] + 0.00239724 prot_P56790 [chloroplast] + 0.00163125 prot_P60129 [chloroplast] + 0.00139477 prot_P61839 [chloroplast] + 0.00161446 prot_P62095 [chloroplast] + 0.00152104 prot_P62100 [chloroplast] + 0.00138054 prot_P62109 [chloroplast] + 0.00172321 prot_P62113 [chloroplast] → O2, oxygen [chloroplast] + 4 H+, proton [thylakoidLumen] + 2 Plastoquinol-9 [chloroplast] | several | 1.10.3.9 | ATTul_0_CG10090 and ATTul_0_CG10260 and ATTul_0_CG10590 and ATTul_0_CG10670 and ATTul_0_CG10850 and ATTul_0_1G42870 and ATTul_0_1G60580 and ATTul_0_1G71310 and ATTul_0_2G14110 and ATTul_0_2G29660 and ATTul_0_2G29840 and ATTul_0_3G30210 and ATTul_0_3G45920 and ATTul_0_4G28750 and AtCg00070 and AtCg00080 and AtCg00220 and AtCg00300 and AtCg00550 and AtCg00560 and AtCg00570 and AtCg00580 and AtCg00690 and AtCg00700 | -
photosystem II | 2 H2O, water [chloroplast] + 4 H+, proton [chloroplast] + 4 Photon [chloroplast] + 2 Plastoquinone-9 [chloroplast] + 0.00585607 prot_G00237 [chloroplast] + 0.0043989 prot_G00266 [chloroplast] + 0.00847227 prot_G00352 [chloroplast] + 0.00840804 prot_G00479 [chloroplast] + 0.00411388 prot_G00580 [chloroplast] + 0.00354605 prot_G00643 [chloroplast] + 0.00334461 prot_G00708 [chloroplast] + 0.00721216 prot_G01189 [chloroplast] + 0.0106338 prot_G01275 [chloroplast] + 0.0118793 prot_G01579 [chloroplast] + 0.0254697 prot_G01604 [chloroplast] + 0.011988 prot_G01631 [chloroplast] + 0.0033811 prot_G01646 [chloroplast] + 0.0170967 prot_G01648 [chloroplast] + 0.00342562 prot_P56779 [chloroplast] + 0.00150243 prot_P56781 [chloroplast] + 0.0025454 prot_P56782 [chloroplast] + 0.00239724 prot_P56790 [chloroplast] + 0.00163125 prot_P60129 [chloroplast] + 0.00139477 prot_P61839 [chloroplast] + 0.00161446 prot_P62095 [chloroplast] + 0.00152104 prot_P62100 [chloroplast] + 0.00138054 prot_P62109 [chloroplast] + 0.00172321 prot_P62113 [chloroplast] → O2, oxygen [chloroplast] + 4 H+, proton [thylakoidLumen] + 2 Plastoquinol-9 [chloroplast] | several | 1.10.3.9 | ATTul_0_CG10090 and ATTul_0_CG10360 and ATTul_0_CG10590 and ATTul_0_CG10670 and ATTul_0_CG10850 and ATTul_0_1G42870 and ATTul_0_1G60580 and ATTul_0_1G71310 and ATTul_0_2G14110 and ATTul_0_2G29660 and ATTul_0_2G29840 and ATTul_0_3G30210 and ATTul_0_4G28750 and ATTul_0_5G64820 and AtCg00070 and AtCg00080 and AtCg00220 and AtCg00300 and AtCg00550 and AtCg00560 and AtCg00570 and AtCg00580 and AtCg00690 and AtCg00700 | -
photosystem II | 2 H2O, water [chloroplast] + 4 H+, proton [chloroplast] + 4 Photon [chloroplast] + 2 Plastoquinone-9 [chloroplast] + 0.00585607 prot_G00237 [chloroplast] + 0.0043989 prot_G00266 [chloroplast] + 0.00847227 prot_G00352 [chloroplast] + 0.00840804 prot_G00479 [chloroplast] + 0.00411388 prot_G00580 [chloroplast] + 0.00354605 prot_G00643 [chloroplast] + 0.00334461 prot_G00708 [chloroplast] + 0.00721216 prot_G01189 [chloroplast] + 0.0106338 prot_G01275 [chloroplast] + 0.0118793 prot_G01579 [chloroplast] + 0.0033811 prot_G01591 [chloroplast] + 0.011988 prot_G01631 [chloroplast] + 0.0115804 prot_G01647 [chloroplast] + 0.0170967 prot_G01648 [chloroplast] + 0.00342562 prot_P56779 [chloroplast] + 0.00150243 prot_P56781 [chloroplast] + 0.0025454 prot_P56782 [chloroplast] + 0.00239724 prot_P56790 [chloroplast] + 0.00163125 prot_P60129 [chloroplast] + 0.00139477 prot_P61839 [chloroplast] + 0.00161446 prot_P62095 [chloroplast] + 0.00152104 prot_P62100 [chloroplast] + 0.00138054 prot_P62109 [chloroplast] + 0.00172321 prot_P62113 [chloroplast] → O2, oxygen [chloroplast] + 4 H+, proton [thylakoidLumen] + 2 Plastoquinol-9 [chloroplast] | several | 1.10.3.9 | ATTul_0_CG10090 and ATTul_0_CG10100 and ATTul_0_CG10590 and ATTul_0_CG10600 and ATTul_0_CG10850 and ATTul_0_1G42870 and ATTul_0_1G60580 and ATTul_0_1G71310 and ATTul_0_2G14110 and ATTul_0_2G29660 and ATTul_0_2G29840 and ATTul_0_3G30210 and ATTul_0_4G28750 and ATTul_0_5G64820 and AtCg00070 and AtCg00080 and AtCg00220 and AtCg00300 and AtCg00550 and AtCg00560 and AtCg00570 and AtCg00580 and AtCg00690 and AtCg00700 | -

Subsystem: Lightreactions